Atrazine degradation in Halorubrum lacusprofundi (strain ATCC 49239 / DSM 5036 / JCM 8891 / ACAM 34)
Subsystem of Path2Models BMID000000141623, a genome-scale metabolic model of Halorubrum lacusprofundi (strain ATCC 49239 / DSM 5036 / JCM 8891 / ACAM 34). It holds 1 reaction and 2 genes.
The model assigns no subsystems; reactions are grouped by the KEGG pathway of their KEGG reaction, so a group may be only a fragment of its pathway. Arrows are two-way because the pipeline did not curate directions.

reaction | equation | compartment | EC | gene rule | PMID
MNXR16201_i: R05572 | H2O + deisopropylatrazine <-> H(+) + Cl(-) + 4-amino-6-(ethylamino)-1,3,5-triazin-2-ol | intracellular | 3.8.1.- | MetaCyc_GIWW_1791_MONOMER or MetaCyc_GIWW_2251_MONOMER | -

Genes: MetaCyc_GIWW_1791_MONOMER, MetaCyc_GIWW_2251_MONOMER